A KEGG organism pathway
Organism: Pediococcus pentosaceus SL4 (Prokaryotes > Bacteria > Bacilli > Pediococcus)
Projected from a reference pathway through KEGG orthologs, so not all of it need apply to this organism.

Genes
* T256_02230: UDP-phosphate N-acetyl-glucosaminyl transferase [K02851; EC 2.7.8.33, 2.7.8.35]

The pathway described above: O-Antigen repeat unit biosynthesis - Pediococcus pentosaceus SL4
KEGG pathway ppen00542
Class: Metabolism > Glycan biosynthesis and metabolism
